Folate biosynthesis in Rubrobacter xylanophilus (strain DSM 9941 / NBRC 16129)
Subsystem of Path2Models BMID000000141687, a genome-scale metabolic model of Rubrobacter xylanophilus (strain DSM 9941 / NBRC 16129). It holds 22 reactions and 22 genes.
The model assigns no subsystems; reactions are grouped by the KEGG pathway of their KEGG reaction, so a group may be only a fragment of its pathway. Arrows are two-way because the pipeline did not curate directions.

- chorismate(2-) + L-glutamine zwitterion <-> 4-amino-4-deoxychorismate(1-) + L-glutamate in the intracellular. chorismate:L-glutamine aminotransferase (EC 2.6.1.85), encoded by Rxyl_0761 or MetaCyc_GH8O_1047_MONOMER or MetaCyc_GH8O_769_MONOMER.
- H(+) + pyruvate + 4-aminobenzoate <-> 4-amino-4-deoxychorismate(1-) in the intracellular. 4-amino-4-deoxychorismate pyruvate-lyase (EC 4.1.3.38), encoded by MetaCyc_GH8O_768_MONOMER.
- Tetrahydrofolyl-[Glu](n) + ATP + L-glutamate <-> Tetrahydrofolyl-[Glu](n) + ADP + phosphate in the intracellular. Tetrahydrofolyl-[Glu](n):L-glutamate gamma-ligase (ADP-forming) (EC 6.3.2.17), encoded by Rxyl_1534.
- ATP + (6S)-5,6,7,8-tetrahydrofolate + L-glutamate <-> a tetrahydrofolate-glutamate + ADP + phosphate in the intracellular. Tetrahydrofolate:L-glutamate gamma-ligase (ADP-forming) (EC 6.3.2.17), encoded by Rxyl_1534.
- H(+) + dihydrofolate(2-) + ADP + phosphate <-> ATP + L-glutamate + 7,8-dihydropteroate in the intracellular. 7,8-dihydropteroate:L-glutamate ligase (ADP-forming) (EC 6.3.2.12, 6.3.2.17), encoded by Rxyl_1534 or MetaCyc_GH8O_1562_MONOMER.
- 2-Amino-4-hydroxy-6-hydroxymethyl-7,8-dihydropteridine diphosphate + 4-aminobenzoate <-> diphosphate(3-) + 7,8-dihydropteroate in the intracellular. 2-amino-4-hydroxy-6-hydroxymethyl-7,8-dihydropteridine-diphosphate:4-aminobenzoate 2-amino-4-hydroxydihydropteridine-6-methenyltransferase (EC 2.5.1.15), encoded by Rxyl_2184 or MetaCyc_GH8O_2228_MONOMER.
- H2O + 7,8-dihydropteroate <-> 4-aminobenzoate + 2-amino-6-(hydroxymethyl)-7,8-dihydropteridin-4-ol in the intracellular. 2-amino-4-hydroxy-6-hydroxymethyl-7,8-dihydropteridine:4-aminobenzoate 2-amino-4-hydroxydihydropteridine-6-methenyltransferase (EC 2.5.1.15), encoded by Rxyl_2184.
- H(+) + 2-Amino-4-hydroxy-6-hydroxymethyl-7,8-dihydropteridine diphosphate + AMP <-> ATP + 2-amino-6-(hydroxymethyl)-7,8-dihydropteridin-4-ol in the intracellular. ATP:2-amino-4-hydroxy-6-hydroxymethyl-7,8-dihydropteridine 6'-pyrophosphotransferase (EC 2.7.6.3), encoded by Rxyl_2183 or MetaCyc_GH8O_2227_MONOMER.
- 7,8-dihydroneopterin <-> glycolaldehyde + 2-amino-6-(hydroxymethyl)-7,8-dihydropteridin-4-ol in the intracellular. 2-amino-4-hydroxy-6-(D-erythro-1,2,3-trihydroxypropyl)-7,8-dihydropteridine glycolaldehyde-lyase (EC 4.1.2.25), encoded by Rxyl_2579 or MetaCyc_GH8O_2635_MONOMER.
- H2O + GTP <-> diphosphate(3-) + cyclic pyranopterin monophosphate hydrate in the intracellular. GTP 8,9-lyase (cyclic pyranopterin monophosphate-forming) (EC 4.1.99.18), encoded by Rxyl_1019 or Rxyl_1981.
- cyclic pyranopterin monophosphate hydrate + 2 a sulfur acceptor <-> Molybdopterin in the intracellular. R09395, encoded by Rxyl_2552 or Rxyl_2553.
- H2O + 7,8-dihydroneopterin 3'-triphosphate(4-) <-> H(+) + diphosphate(3-) + 7,8-dihydroneopterin 3'-phosphate(2-) in the intracellular. R04638 (EC 3.6.1.-, 3.6.1.n4), no gene assigned.
- phosphate + 7,8-dihydroneopterin <-> 7,8-dihydroneopterin 3'-phosphate(2-) + H2O in the intracellular. R04621 (EC 3.6.1.-), no gene assigned.
- H(+) + H2O + GTP <-> Formamidopyrimidine nucleoside triphosphate in the intracellular. GTP 8,9-hydrolase (EC 3.5.4.16), encoded by Rxyl_1171.
- H2O + Formamidopyrimidine nucleoside triphosphate <-> 2 H(+) + formate + triaminopyrimidine triphosphate in the intracellular. formamidopyrimidine nucleoside triphosphate amidohydrolase (EC 3.5.4.16), encoded by Rxyl_1171.
- H(+) + triaminopyrimidine triphosphate <-> 2,5-Diamino-6-(5'-triphosphoryl-3',4'-trihydroxy-2'-oxopentyl)- amino-4-oxopyrimidine in the intracellular. 2,5-Diaminopyrimidine nucleoside triphosphate mutase (EC 3.5.4.16), encoded by Rxyl_1171.
- H(+) + H2O + 7,8-dihydroneopterin 3'-triphosphate(4-) <-> 2,5-Diamino-6-(5'-triphosphoryl-3',4'-trihydroxy-2'-oxopentyl)- amino-4-oxopyrimidine in the intracellular. 2-Amino-4-hydroxy-6-(erythro-1,2,3-trihydroxypropyl) dihydropteridine triphosphate hydrolase (EC 3.5.4.16), encoded by Rxyl_1171.
- 3 H(+) + 7-cyano-7-deazaguanine + 2 NADPH <-> 7-ammoniomethyl-7-deazaguanine + 2 NADP(+) in the intracellular. 7-aminomethyl-7-carbaguanine:NADP+ oxidoreductase (EC 1.7.1.13), no gene assigned.
- H(+) + dihydrofolate(2-) + NADPH <-> NADP(+) + (6S)-5,6,7,8-tetrahydrofolate in the intracellular. 5,6,7,8-tetrahydrofolate:NADP+ oxidoreductase (EC 1.5.1.3), no gene assigned.
- 3 H2O + 7,8-dihydroneopterin 3'-triphosphate(4-) <-> 2 H(+) + 3 phosphate + 7,8-dihydroneopterin in the intracellular. 2-Amino-4-hydroxy-6-(erythro-1,2,3-trihydroxypropyl) dihydropteridine triphosphate phosphohydrolase (alkaline optimum) (EC 3.1.3.1), encoded by Rxyl_0308 or Rxyl_0310 or Rxyl_0447.
- H(+) + triphosphate(4-) + 6-pyruvoyl-5,6,7,8-tetrahydropterin <-> H(+) + 7,8-dihydroneopterin 3'-triphosphate(4-) in the intracellular. 2-amino-4-hydroxy-6-(erythro-1,2,3-trihydroxypropyl) dihydropteridine triphosphate lyase (EC 4.2.3.12), encoded by Rxyl_2576 or MetaCyc_GH8O_2632_MONOMER.
- H(+) + H2O + 7,8-dihydroneopterin 3'-triphosphate(4-) <-> 2 H(+) + 6-carboxy-5,6,7,8-tetrahydropterin + triphosphate(4-) + acetaldehyde in the intracellular. 7,8-dihydroneopterin 3'-triphosphate acetaldehyde-lyase (6-carboxy-5,6,7,8-tetrahydropterin and triphosphate-forming) (EC 4.1.2.50), encoded by Rxyl_2576.